BiGGr 562_19635: Cofactor and Prosthetic Group Metabolism
Organism: Escherichia coli (genome 562.19635)
5 reactions and 7 genes.
The model file names no subsystems; reactions are grouped by the subsystem or pathway that their identifiers have in BiGG, VMH, KEGG or MetaCyc, so a group may be only a fragment of its pathway.

reaction | equation | compartment | EC | gene rule | PMID
riboflavin synthase | 5-amino-6-(D-ribitylamino)uracil + (2S)-2-hydroxy-3-oxobutyl phosphate(2-) → 6,7-dimethyl-8-(1-D-ribityl)lumazine + 2 H2O + phosphate | cytosol | - | OHNHADJM_00440 | -
pyridoxal kinase | ATP(4-) + pyridoxal → ADP(3-) + hydron + pyridoxal 5'-phosphate(2-) | cytosol | - | OHNHADJM_02430 or OHNHADJM_01615 | -
superoxide dismutase | 2 hydron + 2 superoxide → hydrogen peroxide + dioxygen | cytosol | - | OHNHADJM_04051 or OHNHADJM_01634 | -
hydroxyethylthiazole kinase | 5-(2-hydroxyethyl)-4-methylthiazole + ATP(4-) → 4-methyl-5-(2-phosphonatooxyethyl)thiazole(2-) + ADP(3-) + hydron | cytosol | - | OHNHADJM_02134 | -
phosphopantothenate-cysteine ligase | (R)-4'-phosphonatopantothenate(3-) + CTP(4-) + L-cysteine zwitterion → N-[(R)-4-phosphonatopantothenoyl]-L-cysteinate(3-) + cytidine 5'-monophosphate(2-) + hydron + diphosphate(3-) | cytosol | - | OHNHADJM_03765 | -